One subsystem of P1_A1 (Mvgnu/glyclact), a genome-scale metabolic model of an organism or community that the file does not name: 4 reactions and 3 genes.
The model file names no subsystems; reactions are grouped by the subsystem or pathway that their identifiers have in BiGG, VMH, KEGG or MetaCyc, so a group may be only a fragment of its pathway.

reaction | equation | compartment | EC | gene rule | PMID
Dehydroglycine Hydratase | Dehydroglycine + H2O + H+ => Glyoxylate + Ammonium | cytosol | - | none (spontaneous) | -
Glycolate dehydrogenase (NAD) | Glyoxylate + H+ + NADH => Glycolate + NAD+ | cytosol | 1.1.1.26, 1.1.1.29, 1.1.1.79 | MBNKMGEK_03779 or MBNKMGEK_05805 | -
Glycolate dehydrogenase (NADP) | Glyoxylate + H+ + NADPH => Glycolate + NADP+ | cytosol | 1.1.1.79 | MBNKMGEK_05805 | -
Glycerate kinase | ATP + (R)-Glycerate => 3-Phospho-D-glycerate + ADP + H+ | cytosol | 2.7.1.31 | MBNKMGEK_05022 | -

Subsystem: Glyoxylate Metabolism